# Cardiolipin Biosynthesis CL(a-13:0/a-17:0/i-14:0/i-19:0) (SMP0044444, PW045348)

Organism: Homo sapiens
Category: Disease

## Summary
Cardiolipin (CL) is an important component of the inner mitochondrial membrane where it constitutes about 20% of the total lipid composition. It is essential for the optimal function of numerous enzymes that are involved in mitochondrial energy metabolism. (Wikipedia) Cardiolipin biosynthesis occurs mainly in the mitochondria, but there also exists an alternative synthesis route for CDP-diacylglycerol that takes place in the endoplasmic reticulum. This second route may supplement this pathway. All membrane-localized enzymes are coloured dark green in the image. First, dihydroxyacetone phosphate (or glycerone phosphate) from glycolysis is used by the cytosolic enzyme glycerol-3-phosphate dehydrogenase [NAD(+)] to synthesize sn-glycerol 3-phosphate. Second, the mitochondrial outer membrane enzyme glycerol-3-phosphate acyltransferase esterifies an acyl-group to the sn-1 position of sn-glycerol 3-phosphate to form 1-acyl-sn-glycerol 3-phosphate (lysophosphatidic acid or LPA). Third, the enzyme 1-acyl-sn-glycerol-3-phosphate acyltransferase converts LPA into phosphatidic acid (PA or 1,2-diacyl-sn-glycerol 3-phosphate) by esterifying an acyl-group to the sn-2 position of the glycerol backbone. PA is then transferred to the inner mitochondrial membrane to continue cardiolipin synthesis. Fourth, magnesium-dependent phosphatidate cytidylyltransferase catalyzes the conversion of PA into CDP-diacylglycerol. Fifth, CDP-diacylglycerol--glycerol-3-phosphate 3-phosphatidyltransferase synthesizes phosphatidylglycerophosphate (PGP). Sixth, phosphatidylglycerophosphatase and protein-tyrosine phosphatase dephosphorylates PGP to form phosphatidylglycerol (PG). Last, cardiolipin synthase catalyzes the synthesis of cardiolipin by transferring a phosphatidyl group from a second CDP-diacylglycerol to PG. It requires a divalent metal cation cofactor. Newly synthesized cardiolipins undergo remodeling, a process carried out by the enzyme tafazzin. A mutated tafazzin gene disrupts this post-synthetic remodeling and causes Barth syndrome (BTHS), an X-linked human disease (PMID: 16973164). BTHS patients seem to lack acyl specificity and consequently, many potential cardiolipin species can exist (PMID: 16226238).

## Reactions
1. NADH + Dihydroxyacetone phosphate + Hydrogen Ion => NAD + Glycerol 3-phosphate; catalyst: Glycerol-3-phosphate dehydrogenase [NAD(+)], cytoplasmic (GPD1)
2. Anteisotridecanoyl-CoA + Glycerol 3-phosphate => Coenzyme A + LPA(a-13:0/0:0); catalyst: Glycerol-3-phosphate acyltransferase 1, mitochondrial (GPAM)
3. Anteisoheptadecanoyl-CoA + LPA(a-13:0/0:0) => Coenzyme A + PA(a-13:0/a-17:0); catalyst: 1-acyl-sn-glycerol-3-phosphate acyltransferase epsilon (AGPAT5)
4. Cytidine triphosphate + PA(a-13:0/a-17:0) => CDP-DG(a-13:0/a-17:0) + Pyrophosphate; catalyst: Phosphatidate cytidylyltransferase 2 (CDS2); EC 2.7.7.41
5. CDP-DG(a-13:0/a-17:0) + Glycerol 3-phosphate => Cytidine monophosphate + PGP(a-13:0/a-17:0); catalyst: CDP-diacylglycerol--glycerol-3-phosphate 3-phosphatidyltransferase, mitochondrial (PGS1); EC 2.7.8.5
6. Water + PGP(a-13:0/a-17:0) => PG(a-13:0/a-17:0) + Phosphate; catalyst: Phosphatidylglycerophosphatase and protein-tyrosine phosphatase 1 (PTPMT1)
7. PG(a-13:0/a-17:0) + CDP-DG(i-14:0/i-19:0) => Cytidine monophosphate + CL(a-13:0/a-17:0/i-14:0/i-19:0); catalyst: Cardiolipin synthase (CRLS1)

## Linked pathways
Glycolysis via Dihydroxyacetone phosphate

## Proteins
Phosphatidate cytidylyltransferase 2 (CDS2, O95674); Cardiolipin synthase (CRLS1, Q9UJA2); CDP-diacylglycerol--glycerol-3-phosphate 3-phosphatidyltransferase, mitochondrial (PGS1, Q32NB8); Glycerol-3-phosphate acyltransferase 1, mitochondrial (GPAM, Q9HCL2); Glycerol-3-phosphate dehydrogenase [NAD(+)], cytoplasmic (GPD1, P21695); Phosphatidylglycerophosphatase and protein-tyrosine phosphatase 1 (PTPMT1, Q8WUK0); 1-acyl-sn-glycerol-3-phosphate acyltransferase epsilon (AGPAT5, Q9NUQ2)

## Metabolites
Anteisoheptadecanoyl-CoA; Anteisotridecanoyl-CoA; CDP-DG(a-13:0/a-17:0); CDP-DG(i-14:0/i-19:0); CL(a-13:0/a-17:0/i-14:0/i-19:0); Coenzyme A; Cytidine monophosphate; Cytidine triphosphate; Dihydroxyacetone phosphate; Glycerol 3-phosphate; Hydrogen Ion; LPA(a-13:0/0:0); NAD; NADH; PA(a-13:0/a-17:0); PG(a-13:0/a-17:0); PGP(a-13:0/a-17:0); Phosphate; Pyrophosphate; Water

## References
PMID 16678169, PMID 21173190, PMID 22409430, PMID 18238778, PMID 16460752, PMID 24549054, PMID 7772607, PMID 14702039, PMID 17974005